Cardiolipin Biosynthesis CL(13:0/a-15:0/16:0/18:0) (PW198139)

Organism: Homo sapiens
Category: Metabolic

Reactions among these elements:
1. Dihydroxyacetone phosphate + NADH => Glycerol 3-phosphate + NAD; enzyme: Glycerol-3-phosphate dehydrogenase [NAD(+)], cytoplasmic (GPD1)

Proteins:
Glycerol-3-phosphate dehydrogenase [NAD(+)], cytoplasmic (GPD1, P21695); 1-Acyl-sn-glycerol-3-phosphate acyltransferase epsilon (AGPAT5, Q9NUQ2); Phosphatidate cytidylyltransferase 2 (CDS2, O95674); CDP-diacylglycerol--glycerol-3-phosphate 3-phosphatidyltransferase, mitochondrial (PGS1, Q32NB8); Phosphatidylglycerophosphatase and protein-tyrosine phosphatase 1 (PTPMT1, Q8WUK0); Cardiolipin synthase (CRLS1, Q9UJA2); Glycerol-3-phosphate acyltransferase

Genes in the diagram:
GPAM

Metabolites:
Anteisopentadecanoyl-CoA; CDP-DG(16:0/18:0); Coenzyme A; Cytidine monophosphate; Cytidine triphosphate; Dihydroxyacetone phosphate; Glycerol 3-phosphate; Hydrogen Ion; NAD; NADH; PG(16:0/16:0); Phosphate; Pyrophosphate; Tridecanoyl-CoA; Water

Summary:
Cardiolipin (CL) is an important component of the inner mitochondrial membrane where it constitutes about 20% of the total lipid composition. It is essential for the optimal function of numerous enzymes that are involved in mitochondrial energy metabolism (Wikipedia). Cardiolipin biosynthesis occurs mainly in the mitochondria, but there also exists an alternative synthesis route for CDP-diacylglycerol that takes place in the endoplasmic reticulum. This second route may supplement this pathway. All membrane-localized enzymes are coloured dark green in the image. First, dihydroxyacetone phosphate (or glycerone phosphate) from glycolysis is used by the cytosolic enzyme glycerol-3-phosphate dehydrogenase [NAD(+)] to synthesize sn-glycerol 3-phosphate. Second, the mitochondrial outer membrane enzyme glycerol-3-phosphate acyltransferase esterifies an acyl-group to the sn-1 position of sn-glycerol 3-phosphate to form 1-acyl-sn-glycerol 3-phosphate (lysophosphatidic acid or LPA). Third, the enzyme 1-acyl-sn-glycerol-3-phosphate acyltransferase converts LPA into phosphatidic acid (PA or 1,2-diacyl-sn-glycerol 3-phosphate) by esterifying an acyl-group to the sn-2 position of the glycerol backbone. PA is then transferred to the inner mitochondrial membrane to continue cardiolipin synthesis. Fourth, magnesium-dependent phosphatidate cytidylyltransferase catalyzes the conversion of PA into CDP-diacylglycerol. Fifth, CDP-diacylglycerol--glycerol-3-phosphate 3-phosphatidyltransferase synthesizes phosphatidylglycerophosphate (PGP). Sixth, phosphatidylglycerophosphatase and protein-tyrosine phosphatase dephosphorylates PGP to form phosphatidylglycerol (PG). Last, cardiolipin synthase catalyzes the synthesis of cardiolipin by transferring a phosphatidyl group from a second CDP-diacylglycerol to PG. It requires a divalent metal cation cofactor.

References:
PMID 16678169, PMID 21173190, PMID 22409430, PMID 16460752